One subsystem of B_producta (DriesClose/Validation-PaRMMoSaHN), a genome-scale metabolic model of an organism or community that the file does not name: 9 reactions and 3 genes.

reaction | equation | compartment | EC | gene rule | PMID
L-Tryptophan:2-oxoglutarate aminotransferase | 2-Oxoglutarate + L-Tryptophan <-> L-Glutamate + Indolepyruvate | cytosol | 2.6.1.1, 2.6.1.57, 2.6.1.27 | OCPOBL_02380 or OCPOBL_04985 | -
5-Hydroxy-L-tryptophan:2-oxoglutarate aminotransferase | 2-Oxoglutarate + 5-Hydroxy-L-tryptophan <-> L-Glutamate + 5-Hydroxyindolepyruvate | cytosol | 2.6.1.1, 2.6.1.57, 2.6.1.27 | OCPOBL_02380 or OCPOBL_04985 | -
Indolelactate:NAD+ oxidoreductase | NAD + Indolelactate <-> H+ + NADH + Indolepyruvate | cytosol | 1.1.1.110, 1.1.1.222 | OCPOBL_04210 | -
Phenyllactate:NAD+ oxidoreductase | NAD + PLCT <-> H+ + NADH + Phenylpyruvate | cytosol | 1.1.1.110, 1.1.1.222 | OCPOBL_04210 | -
Phenyllactate:NADP+ oxidoreductase | NADP + PLCT <-> H+ + NADPH + Phenylpyruvate | cytosol | 1.1.1.110, 1.1.1.222 | OCPOBL_04210 | -
4-hydroxyphenyllactate:NAD+ oxidoreductase | NAD + HPL <-> H+ + NADH + p-hydroxyphenylpyruvate | cytosol | 1.1.1.110, 1.1.1.222 | OCPOBL_04210 | -
(R)-3-(4-hydroxyphenyl)lactate:NAD+ 2-oxidoreductase | NAD + (R)-3-(4-Hydroxyphenyl)lactate <-> H+ + NADH + p-hydroxyphenylpyruvate | cytosol | 1.1.1.110, 1.1.1.222 | OCPOBL_04210 | -
4-Hydroxyphenyllactate:NADP+ oxidoreductase | NADP + HPL <-> H+ + NADPH + p-hydroxyphenylpyruvate | cytosol | 1.1.1.110, 1.1.1.222 | OCPOBL_04210 | -
(R)-3-(4-hydroxyphenyl)lactate:NADP+ 2-oxidoreductase | NADP + (R)-3-(4-Hydroxyphenyl)lactate <-> H+ + NADPH + p-hydroxyphenylpyruvate | cytosol | 1.1.1.110, 1.1.1.222 | OCPOBL_04210 | -

Genes: OCPOBL_02380, OCPOBL_04985, OCPOBL_04210

Subsystem: L-tryptophan degradation IV (via indole-3-lactate)